De Novo Triacylglycerol Biosynthesis TG(21:0/a-13:0/i-22:0) (SMP0035545, PW036447)

Organism: Homo sapiens
Category: Metabolic

Description
A triglyceride (TG, triacylglycerol, TAG, or triacylglyceride) is an ester derived from glycerol and three fatty acids. Triglycerides are the main constituents of body fat in humans and other animals, as well as vegetable fat. They are also present in the blood to enable the bidirectional transference of adipose fat and blood glucose from the liver, and are a major component of human skin oils. (Wikipedia) De novo biosynthesis of triglycerides is also known as the phosphatidic acid pathway, and it is mainly associated with the liver and adipose tissue. All membrane-localized enzymes are coloured dark green in the image. First, dihydroxyacetone phosphate (or glycerone phosphate) from glycolysis is used by the cytosolic enzyme glycerol-3-phosphate dehydrogenase [NAD(+)] to synthesize sn-glycerol 3-phosphate. Second, the mitochondrial outer membrane enzyme glycerol-3-phosphate acyltransferase esterifies an acyl-group to the sn-1 position of sn-glycerol 3-phosphate to form 1-acyl-sn-glycerol 3-phosphate (lysophosphatidic acid or LPA). The next three steps are localized to the endoplasmic reticulum membrane. The enzyme 1-acyl-sn-glycerol-3-phosphate acyltransferase converts LPA into phosphatidic acid (1,2-diacyl-sn-glycerol 3-phosphate) by esterifying an acyl-group to the sn-2 position of the glycerol backbone. Next, magnesium-dependent phosphatidate phosphatase catalyzes the conversion of phosphatidic acid into diacylglycerol. Last, the enzyme diacylglycerol O-acyltransferase synthesizes triacylglycerol from diacylglycerol and a fatty acyl-CoA.

Proteins
Glycerol-3-phosphate acyltransferase 1, mitochondrial (GPAM, Q9HCL2); Glycerol-3-phosphate dehydrogenase [NAD(+)], cytoplasmic (GPD1, P21695); 1-acyl-sn-glycerol-3-phosphate acyltransferase alpha (AGPAT1, Q99943); Diacylglycerol O-acyltransferase 1 (DGAT1, O75907); Phosphatidate phosphatase LPIN1 (LPIN1, Q14693)

Metabolites
Anteisotridecanoyl-CoA; Coenzyme A; DG(21:0/a-13:0/0:0); Dihydroxyacetone phosphate; Glycerol 3-phosphate; Heneicosanoyl-CoA; Hydrogen Ion; Isodocosanoyl-CoA; LPA(21:0/0:0); NAD; NADH; PA(21:0/a-13:0); Phosphate; TG(21:0/a-13:0/i-22:0); Water

Reactions and transport
1. NADH + Dihydroxyacetone phosphate + Hydrogen Ion => NAD + Glycerol 3-phosphate; catalysed by Glycerol-3-phosphate dehydrogenase [NAD(+)], cytoplasmic (GPD1)
2. Heneicosanoyl-CoA + Glycerol 3-phosphate => Coenzyme A + LPA(21:0/0:0); catalysed by Glycerol-3-phosphate acyltransferase 1, mitochondrial (GPAM)
3. Anteisotridecanoyl-CoA + LPA(21:0/0:0) => Coenzyme A + PA(21:0/a-13:0); catalysed by 1-acyl-sn-glycerol-3-phosphate acyltransferase alpha (AGPAT1)
4. Water + PA(21:0/a-13:0) => DG(21:0/a-13:0/0:0) + Phosphate; catalysed by Phosphatidate phosphatase LPIN1 (LPIN1)
5. DG(21:0/a-13:0/0:0) + Isodocosanoyl-CoA => Coenzyme A + TG(21:0/a-13:0/i-22:0); catalysed by Diacylglycerol O-acyltransferase 1 (DGAT1)

Linked pathways
Glycolysis via Dihydroxyacetone phosphate

References
PMID 18238778, PMID 21873652, PMID 16214399, PMID 8944226, PMID 24549054, PMID 7772607, PMID 14702039, PMID 17974005